Biosynthesis of unsaturated fatty acids in Finegoldia magna (strain ATCC 29328)
Subsystem of Path2Models BMID000000141378, a genome-scale metabolic model of Finegoldia magna (strain ATCC 29328). It holds 3 reactions and 2 genes.
The model assigns no subsystems; reactions are grouped by the KEGG pathway of their KEGG reaction, so a group may be only a fragment of its pathway. Arrows are two-way because the pipeline did not curate directions.

1. R07763, EC 1.1.1.100
   H(+) + 3-Oxostearoyl-[acp] + NADPH <=> 3-Hydroxyoctadecanoyl-[acp] + NADP(+)  (intracellular)
   Genes: FMG_0818

2. R07759, EC 1.1.1.-, 1.1.1.211, 1.1.1.330
   H(+) + 3-oxooctadecanoyl-CoA(4-) + NADPH <=> 3-hydroxyoctadecanoyl-CoA(4-) + NADP(+)  (intracellular)
   Genes: FMG_0818

3. Palmitoyl-CoA hydrolase, EC 3.1.2.2, 3.1.2.22
   H2O + palmitoyl-CoA <=> H(+) + palmitate + CoA  (intracellular)
   Genes: MetaCyc_GJ6M_1350_MONOMER

Genes: FMG_0818, MetaCyc_GJ6M_1350_MONOMER